One subsystem of AGORA2 Blautia nov ERR1022340, a genome-scale metabolic model of Blautia nov ERR1022340, version 2.01: 11 reactions and 11 genes.

- ATP + 5-Phospho-alpha-D-ribose 1-diphosphate -> Diphosphate + 1-(5-Phosphoribosyl)-ATP in the cytosol. ATP phosphoribosyltransferase (EC 2.4.2.17), encoded by ERR1022340.contigs.RAST.CDS.3063 or (ERR1022340.contigs.RAST.CDS.3062 and unknown gene).
- H2O + 1-(5-Phosphoribosyl)-ATP -> H+ + Diphosphate + 1-(5-Phosphoribosyl)-AMP in the cytosol. phosphoribosyl-ATP pyrophosphatase (EC 3.6.1.31), encoded by ERR1022340.contigs.RAST.CDS.3066 and ERR1022340.contigs.RAST.CDS.3066.
- H2O + 1-(5-Phosphoribosyl)-AMP -> 1-(5-Phosphoribosyl)-5-[(5-phosphoribosylamino)methylideneamino]imidazole-4-carboxamide in the cytosol. phosphoribosyl-AMP cyclohydrolase (EC 3.5.4.19), encoded by ERR1022340.contigs.RAST.CDS.3066 and ERR1022340.contigs.RAST.CDS.3066.
- 1-(5-Phosphoribosyl)-5-[(5-phosphoribosylamino)methylideneamino]imidazole-4-carboxamide <-> 5-[(5-phospho-1-deoxyribulos-1-ylamino)methylideneamino]-1-(5-phosphoribosyl)imidazole-4-carboxamide in the cytosol. 1-(5-phosphoribosyl)-5-[(5-phosphoribosylamino)methylideneamino)imidazole-4-carboxamide isomerase (EC 5.3.1.16), encoded by ERR1022340.contigs.RAST.CDS.3066 or ERR1022340.contigs.RAST.CDS.996.
- L-glutamine + 5-[(5-phospho-1-deoxyribulos-1-ylamino)methylideneamino]-1-(5-phosphoribosyl)imidazole-4-carboxamide -> 5-Amino-1-(5-Phospho-D-ribosyl)imidazole-4-carboxamide + D-erythro-1-(Imidazol-4-yl)glycerol 3-phosphate + L-glutamate + H+ in the cytosol. Imidazole-glycerol-3-phosphate synthase (EC 2.4.2.-), encoded by ERR1022340.contigs.RAST.CDS.1422 and ERR1022340.contigs.RAST.CDS.1423.
- D-erythro-1-(Imidazol-4-yl)glycerol 3-phosphate -> H2O + 3-(Imidazol-4-yl)-2-oxopropyl phosphate in the cytosol. imidazoleglycerol-phosphate dehydratase (EC 4.2.1.19), encoded by ERR1022340.contigs.RAST.CDS.3065.
- 2-Oxoglutarate + L-Histidinol phosphate <-> L-glutamate + 3-(Imidazol-4-yl)-2-oxopropyl phosphate in the cytosol. Histidinol-phosphate aminotransferase (EC 2.6.1.9), encoded by unknown gene and ERR1022340.contigs.RAST.CDS.2310.
- H2O + L-Histidinol phosphate -> L-Histidinol + phosphate in the cytosol. histidinol-phosphatase (EC 3.1.3.15), encoded by ERR1022340.contigs.RAST.CDS.423.
- L-Histidinol + NAD+ <-> H+ + L-Histidinal + NADH in the cytosol. L-histidinol:NAD+ oxidoreductase, encoded by ERR1022340.contigs.RAST.CDS.3064.
- H2O + L-Histidinal + NAD+ -> 2 H+ + L-histidine + NADH in the cytosol. L-histidinal:NAD+ oxidoreductase, encoded by ERR1022340.contigs.RAST.CDS.3064.
- H2O + imidazole-4-acetaldehyde + NAD+ -> 2 H+ + imidazol-4-ylacetate + NADH in the cytosol. Imidazole Acetaldeyde Dehydrogenase (EC 1.2.1.3), encoded by ERR1022340.contigs.RAST.CDS.2982.

Genes: ERR1022340.contigs.RAST.CDS.3063, ERR1022340.contigs.RAST.CDS.3062, ERR1022340.contigs.RAST.CDS.3064, ERR1022340.contigs.RAST.CDS.423, ERR1022340.contigs.RAST.CDS.2310, ERR1022340.contigs.RAST.CDS.1422, ERR1022340.contigs.RAST.CDS.1423, ERR1022340.contigs.RAST.CDS.3065, ERR1022340.contigs.RAST.CDS.2982, ERR1022340.contigs.RAST.CDS.3066, ERR1022340.contigs.RAST.CDS.996

Subsystem: Histidine metabolism